Path2Models BMID000000142615: Cysteine and methionine metabolism
Organism: Eubacterium rectale M104/1
28 reactions and 21 genes.
The model assigns no subsystems; reactions are grouped by the KEGG pathway of their KEGG reaction, so a group may be only a fragment of its pathway. Arrows are two-way because the pipeline did not curate directions.

- ATP + L-aspartate(1-) <=> 4-phosphonato-L-aspartic acid(2-) + ADP in the intracellular. ATP:L-aspartate 4-phosphotransferase (EC 2.7.2.4), encoded by ERE_09300.
- H(+) + 4-phosphonato-L-aspartic acid(2-) + NADPH <=> L-aspartate 4-semialdehyde + NADP(+) + phosphate in the intracellular. L-Aspartate-4-semialdehyde:NADP+ oxidoreductase (phosphorylating) (EC 1.2.1.11), encoded by ERE_31570.
- H(+) + NADH(2-) + L-aspartate 4-semialdehyde <=> L-homoserine zwitterion + NAD(+) in the intracellular. L-Homoserine:NAD+ oxidoreductase (EC 1.1.1.3), encoded by ERE_22670.
- H(+) + L-aspartate 4-semialdehyde + NADPH <=> L-homoserine zwitterion + NADP(+) in the intracellular. L-homoserine:NADP+ oxidoreductase (EC 1.1.1.3), encoded by ERE_22670.
- CoA + O-succinyl-L-homoserinate(1-) <=> L-homoserine zwitterion + succinyl-CoA(5-) in the intracellular. Succinyl-CoA:L-homoserine O-succinyltransferase (EC 2.3.1.46), encoded by ERE_30990.
- H(+) + NADH(2-) + 3-mercaptopyruvate <=> NAD(+) + 3-Mercaptolactate in the intracellular. 3-Mercaptolactate:NAD+ oxidoreductase (EC 1.1.1.27), encoded by ERE_06110.
- adenine + 5-S-methyl-5-thio-alpha-D-ribofuranose <=> 5'-S-methyl-5'-thioadenosine + H2O in the intracellular. Methylthioadenosine methylthioribohydrolase (EC 3.2.2.16, 3.2.2.9), encoded by ERE_08590.
- H(+) + spermidine(3+) + 5'-S-methyl-5'-thioadenosine <=> putrescine + S-adenosylmethioninaminium in the intracellular. S-adenosylmethioninamine:putrescine 3-aminopropyltransferase (EC 2.5.1.16), encoded by ERE_14660.
- H(+) + 5'-S-methyl-5'-thioadenosine + spermine(4+) <=> spermidine(3+) + S-adenosylmethioninaminium in the intracellular. S-adenosylmethioninamine:spermidine 3-aminopropyltransferase (EC 2.5.1.16, 2.5.1.22), encoded by ERE_14660.
- H2O + L-cystathionine dizwitterion <=> homocysteine zwitterion + NH4(+) + pyruvate in the intracellular. L-cystathionine L-homocysteine-lyase (deaminating; pyruvate-forming) (EC 4.4.1.8), encoded by ERE_06090.
- L-methionine zwitterion + (6S)-5,6,7,8-tetrahydrofolate <=> homocysteine zwitterion + 5-methyltetrahydrofolate(2-) in the intracellular. 5-Methyltetrahydrofolate:L-homocysteine S-methyltransferase (EC 2.1.1.13, 2.1.1.14), encoded by ERE_16450.
- homocysteine zwitterion + (S)-4,5-dihydroxypentane-2,3-dione <=> S-(5-deoxy-D-ribos-5-yl)-L-homocysteine zwitterion in the intracellular. S-(5-deoxy-D-ribos-5-yl)-L-homocysteine homocysteine-lyase [(4S)-4,5-dihydroxypentan-2,3-dione-forming] (EC 4.4.1.21), encoded by ERE_08600.
- adenine + S-(5-deoxy-D-ribos-5-yl)-L-homocysteine zwitterion <=> S-adenosyl-L-homocysteine + H2O in the intracellular. S-Adenosyl-L-homocysteine homocysteinylribohydrolase (EC 3.2.2.9), encoded by ERE_08590.
- H(+) + a DNA 5-methylcytosine + S-adenosyl-L-homocysteine <=> DNA-Cytosines + S-adenosyl-L-methionine in the intracellular. S-Adenosyl-L-methionine:DNA (cytosine-5-)-methyltransferase (EC 2.1.1.37), encoded by ERE_19990 or ERE_35870.
- H2O + ATP + L-methionine zwitterion <=> diphosphate(3-) + S-adenosyl-L-methionine + phosphate in the intracellular. ATP:L-methionine S-adenosyltransferase (EC 2.5.1.6), encoded by ERE_24920.
- H(+) + S-adenosyl-L-homocysteine + L-methionine zwitterion <=> homocysteine zwitterion + S-adenosyl-L-methionine in the intracellular. S-Adenosyl-L-methionine:L-homocysteine S-methyltransferase (EC 2.1.1.-, 2.1.1.10), encoded by ERE_16450.
- O-acetyl-L-homoserine zwitterion + hydrogen sulfide <=> homocysteine zwitterion + acetate in the intracellular. O-acetyl-L-homoserine:hydrogen sulfide S-(3-amino-3-carboxypropyl)transferase (EC 2.5.1.49, 4.2.99.10, 4.2.99.8), encoded by ERE_16420 or ERE_21890 or ERE_22010.
- acetate + L-cysteine zwitterion <=> O-acetyl-L-serine zwitterion + hydrogen sulfide in the intracellular. O3-acetyl-L-serine:hydrogen-sulfide 2-amino-2-carboxyethyltransferase (EC 2.5.1.47, 2.5.1.49, 2.5.1.65, 4.2.99.8), encoded by ERE_05020 or ERE_07550.
- CoA + O-acetyl-L-serine zwitterion <=> acetyl-CoA(4-) + L-serine in the intracellular. acetyl-CoA:L-serine O-acetyltransferase (EC 2.3.1.30), encoded by ERE_05640 or ERE_11130.
- H2O + L-cysteine zwitterion <=> H(+) + NH4(+) + pyruvate + hydrogen sulfide in the intracellular. L-Cysteine hydrogen-sulfide-lyase (deaminating; pyruvate-forming) (EC 4.1.99.1, 4.4.1.1, 4.4.1.8), encoded by ERE_06090.
- H2O + L-cystine zwitterion <=> NH4(+) + pyruvate + 3-disulfanyl-L-alanine zwitterion in the intracellular. L-Cystine L-Cysteine-lyase (deaminating) (EC 4.4.1.1, 4.4.1.8), encoded by ERE_06090.
- H(+) + thioredoxin + trioxidosulfanidosulfate(1-) + O-acetyl-L-homoserine zwitterion <=> homocysteine zwitterion + thioredoxin disulfide + acetate + HSO(3)(-) in the intracellular. O-acetyl-L-homoserine acetate-lyase (L-homocysteine forming) (EC 2.5.1.49), encoded by ERE_16420 or ERE_21890 or ERE_22010.
- homocysteine zwitterion + betaine <=> N,N-dimethylglycine zwitterion + L-methionine zwitterion in the intracellular. Trimethylaminoacetate:L-homosysteine S-methyltransferase (EC 2.1.1.5), encoded by ERE_16450.
- homocysteine zwitterion + 5-methyltetrahydropteroyltri-L-glutamate(4-) <=> tetrahydropteroyltri-L-glutamate(4-) + L-methionine zwitterion in the intracellular. 5-Methyltetrahydropteroyltri-L-glutamate:L-homocysteine S-methyltransferase (EC 2.1.1.14), encoded by ERE_16450.
- 2-oxoglutarate + L-cysteate(1-) <=> 3-sulfonatopyruvate(2-) + L-glutamate in the intracellular. L-cysteate:2-oxoglutarate aminotransferase (EC 2.6.1.1), encoded by ERE_24010.
- 2-oxoglutarate + 3-sulfino-L-alanine <=> 3-sulfinyl-pyruvate + L-glutamate in the intracellular. 3-sulfino-L-alanine:2-oxoglutarate aminotransferase (EC 2.6.1.-, 2.6.1.1), encoded by ERE_24010.
- 2-oxoglutarate + L-cysteine zwitterion <=> 3-mercaptopyruvate + L-glutamate in the intracellular. L-Cysteine:2-oxoglutarate aminotransferase (EC 2.6.1.1, 2.6.1.3), encoded by ERE_24010.
- 2-oxoglutarate + L-cysteine zwitterion <=> 3-mercaptopyruvate + glutamate(1-) in the intracellular. L-cysteine:2-oxoglutarate aminotransferase (EC 2.6.1.1), encoded by ERE_24010.